One subsystem of Path2Models BMID000000141270, a genome-scale metabolic model of Caulobacter crescentus (strain NA1000 / CB15N): 19 reactions and 22 genes.
The model assigns no subsystems; reactions are grouped by the KEGG pathway of their KEGG reaction, so a group may be only a fragment of its pathway. Arrows are two-way because the pipeline did not curate directions.

reaction | equation | compartment | EC | gene rule | PMID
D-glyceraldehyde-3-phosphate aldose-ketose-isomerase | glycerone phosphate ⇌ D-glyceraldehyde 3-phosphate | intracellular | 5.3.1.1 | CCNA_01970 or MetaCyc_CCNA_01970_MONOMER | -
myo-Inositol-hexakisphosphate 3-phosphohydrolase | H2O + 1D-myo-inositol hexakisphosphate ⇌ 1D-myo-inositol 1,2,4,5,6-pentakisphosphate(10-) + phosphate | intracellular | 3.1.3.62, 3.1.3.8 | CCNA_01353 or MetaCyc_CCNA_01353_MONOMER | -
myo-inositol-hexakisphosphate 4-phosphohydrolase | H2O + 1D-myo-inositol hexakisphosphate ⇌ 1D-myo-inositol 1,2,3,5,6-pentakisphosphate(10-) + phosphate | intracellular | 3.1.3.26, 3.1.3.62 | CCNA_00576 or MetaCyc_CCNA_01353_MONOMER | -
1D-myo-Inositol 4-phosphate phosphohydrolase | H2O + 1D-myo-inositol 4-phosphate(2-) ⇌ myo-inositol + phosphate | intracellular | 3.1.3.25 | CCNA_00310 or CCNA_03378 | -
1D-myo-Inositol 3-phosphate phosphohydrolase | H2O + 1D-myo-inositol 3-phosphate(2-) ⇌ myo-inositol + phosphate | intracellular | 3.1.3.25 | CCNA_00310 or CCNA_03378 or MetaCyc_CCNA_00310_MONOMER or MetaCyc_CCNA_02335_MONOMER or MetaCyc_CCNA_03378_MONOMER or MetaCyc_CCNA_03582_MONOMER | -
myo-Inositol:NAD+ 2-oxidoreductase | H(+) + NADH(2-) + 2,4,6/3,5-pentahydroxycyclohexanone ⇌ myo-inositol + NAD(+) | intracellular | 1.1.1.18 | idhA | -
1D-myo-Inositol 1-phosphate phosphohydrolase | H2O + 1D-myo-inositol 1-phosphate(2-) ⇌ myo-inositol + phosphate | intracellular | 3.1.3.25 | CCNA_00310 or CCNA_03378 or MetaCyc_CCNA_00310_MONOMER or MetaCyc_CCNA_02335_MONOMER or MetaCyc_CCNA_03378_MONOMER or MetaCyc_CCNA_03582_MONOMER | -
3-Oxopropanoate:NAD+ oxidoreductase (decarboxylating, CoA-acetylating) | CoA + 3-oxopropanoate + NAD(+) ⇌ NADH(2-) + CO(2) + acetyl-CoA(4-) | intracellular | 1.2.1.-, 1.2.1.18, 1.2.1.27 | iolA or CCNA_02357 | -
3-Oxopropanoate:NADP+ oxidoreductase (decarboxylating, CoA-acetylating) | CO(2) + acetyl-CoA(4-) + NADPH ⇌ CoA + 3-oxopropanoate + NADP(+) | intracellular | 1.2.1.-, 1.2.1.18 | iolA or CCNA_02357 or MetaCyc_CCNA_02357_MONOMER | -
2-Deoxy-5-keto-D-gluconic acid 6-phosphate Dihydroxyacetone phosphate-lyase | 3-oxopropanoate + glycerone phosphate ⇌ 6-phosphonato-5-dehydro-2-deoxy-D-gluconate(3-) | intracellular | 4.1.2.13, 4.1.2.29 | - | -
ATP:5-dehydro-2-deoxy-D-gluconate 6-phosphotransferase | H(+) + 6-phosphonato-5-dehydro-2-deoxy-D-gluconate(3-) + ADP ⇌ 5-dehydro-2-deoxy-D-gluconate + ATP | intracellular | 2.7.1.92 | iolC or MetaCyc_CCNA_01356_MONOMER | -
5-Deoxy-glucuranate isomerase | 5-dehydro-2-deoxy-D-gluconate ⇌ 5-deoxy-D-glucuronate | intracellular | 5.3.1.-, 5.3.1.n1 | iolB | -
3D-(3,5/4)-Trihydroxycyclohexane-1,2-dione acylhydrolase (decyclizing) | H(+) + 3D-3,5/4-trihydroxycyclohexane-1,2-dione + H2O ⇌ H(+) + 5-deoxy-D-glucuronate | intracellular | 3.7.1.-, 3.7.1.n2 | iolD | -
D-chiro-inositol:NAD+ oxidoreductase | H(+) + NADH(2-) + 2D-2,3,5/4,6-pentahydroxycyclohexanone ⇌ 1D-chiro-inositol + NAD(+) | intracellular | 1.1.1.18, 1.1.1.n6 | idhA | -
1-Phosphatidyl-D-myo-inositol inositolphosphohydrolase | H2O + a 1-phosphatidyl-1D-myo-inositol ⇌ 1,2-diacyl-sn-glycerol + 1D-myo-inositol 1-phosphate(2-) | intracellular | 3.1.4.3, 4.6.1.13 | CCNA_03126 | -
1-Phosphatidyl-1D-myo-inositol-4,5-bisphosphate inositoltrisphosphohydrolase | H2O + 1-phosphatidyl-1D-myo-inositol 3,4-bisphosphate ⇌ H(+) + 1D-myo-inositol 1,4,5-trisphosphate + 1,2-diacyl-sn-glycerol | intracellular | 3.1.4.11 | - | -
2,4,6/3,5-Pentahydroxycyclohexanone hydro-lyase | H(+) + 3D-3,5/4-trihydroxycyclohexane-1,2-dione + H2O ⇌ 2,4,6/3,5-pentahydroxycyclohexanone | intracellular | 4.2.1.44 | iolE | -
ATP:1-phosphatidyl-1D-myo-inositol-4-phosphate 5-phosphotransferase | H(+) + 1-phosphatidyl-1D-myo-inositol 3,4-bisphosphate + ADP ⇌ 1-phosphatidyl-1D-myo-inositol 4-phosphate + ATP | intracellular | 2.7.1.154, 2.7.1.68 | MetaCyc_CCNA_02189_MONOMER | -
1D-myo-inositol-3-phosphate lyase (isomerizing) | beta-D-glucose 6-phosphate(2-) ⇌ 1D-myo-inositol 3-phosphate(2-) | intracellular | 5.5.1.4 | - | -

Subsystem: Inositol phosphate metabolism